C_acetobutylicum (DriesClose/Validation-PaRMMoSaHN): trehalose degradation I (low osmolarity)
Organism: an organism or community that the file does not name
3 reactions and 1 gene.

reaction | equation | compartment | EC | gene rule | PMID
ATP:D-glucose 6-phosphotransferase | D-Glucose + ATP => H+ + ADP + D-glucose-6-phosphate | cytosol | 2.7.1.1, 2.7.1.2 | BCPNCO_13295 | -
ATP:beta-D-glucose 6-phosphotransferase | beta-D-Glucose + ATP => H+ + ADP + beta-D-Glucose 6-phosphate | cytosol | 2.7.1.1, 2.7.1.2 | BCPNCO_13295 | -
ATP:alpha-D-glucose 6-phosphotransferase | ATP + ALPHA-D-GLUCOSE => H+ + ADP + 6-O-phosphonato-alpha-D-glucopyranose | cytosol | 2.7.1.1, 2.7.1.2 | BCPNCO_13295 | -